Lysine metabolism in Pseudomonas aeruginosa PAO1
Subsystem of paer (cdanielmachado/carveme), a genome-scale metabolic model of Pseudomonas aeruginosa PAO1. It holds 16 reactions and 10 genes.
The model file names no subsystems; reactions are grouped by the subsystem or pathway that their identifiers have in BiGG, VMH, KEGG or MetaCyc, so a group may be only a fragment of its pathway.

- L-Lysine + O2 → CO2 + H+ + H2O + 5-Aminopentanamide in the cytosol. Lysine oxygenase (EC 1.13.12.2), no gene assigned.
- H2O + 5-Aminopentanamide → 5-Aminopentanoate + Ammonia in the cytosol. APENTAMAH (EC 3.5.1.30), encoded by PA3598.
- 2-Oxoglutarate + 5-Aminopentanoate ⇌ L-Glutamate + 5-Oxopentanoate in the cytosol. 5-aminopentanoate:2-oxoglutarate aminotransferase (EC 2.6.1.48), encoded by PA0266.
- L-Glutamate + 2 Oxoadipate ⇌ 2-Oxoglutarate + L 2 Aminoadipate in the cytosol. 2 aminoadipate transaminase (EC 2.6.1.39), no gene assigned.
- H2O + NAD+ + 5-Oxopentanoate → 2 H+ + NADH + Glutarate in the cytosol. Glutarate-semialdehyde:NAD+ oxidoreductase (EC 1.2.1.20), encoded by gabD [PA0265] or PA0456.
- ATP + CoA + Glutarate → ADP + Phosphate + Glutaryl-CoA in the cytosol. Glutaryl-CoA synthetase (EC 6.2.1.6), no gene assigned.
- FAD + H+ + Glutaryl-CoA → Crotonoyl-CoA + CO2 + FADH2 in the cytosol. Glutaryl-CoA dehydrogenase (citosol) (EC 1.3.99.7), encoded by gcdH [PA0447].
- L-Lysine ⇌ D-Lysine in the cytosol. Lysine racemase (EC 5.1.1.9), no gene assigned.
- Pyruvate + D-Lysine ⇌ D-Alanine + 6-Amino-2-oxohexanoate in the cytosol. D Lysinepyruvate aminotransferase, no gene assigned.
- 6-Amino-2-oxohexanoate ⇌ H2O + Delta1-Piperideine-2-carboxylate in the cytosol. PPD2CSPp spontaneous cyclization reaction, no gene assigned.
- H+ + NADPH + Delta1-Piperideine-2-carboxylate → NADP+ + L-Pipecolate in the cytosol. L PipecolateNADP 2 oxidoreductase (EC 1.5.1.21), encoded by PA1252.
- O2 + L-Pipecolate → H+ + Hydrogen peroxide + 2,3,4,5-Tetrahydropyridine-2-carboxylate in the cytosol. L Pipecolateoxygen 1 6 oxidoreductase (EC 1.5.3.7), encoded by PA1028.
- H+ + H2O + 2,3,4,5-Tetrahydropyridine-2-carboxylate ⇌ L 2 Aminoadipate 6 semialdehyde in the cytosol. AAPSAS (EC 1.2.1.31, 1.4.1.18), no gene assigned.
- H2O + NAD+ + L 2 Aminoadipate 6 semialdehyde → 2 H+ + NADH + L 2 Aminoadipate in the cytosol. L-aminoadipate-semialdehyde dehydrogenase (NADH) (EC 1.2.1.31), encoded by PA1027.
- H+ + 2 Oxoadipate + Lipoamide → CO2 + S-Glutaryldihydrolipoamide in the cytosol. 2 Oxoadipatelipoamde 2 oxidoreductase decarboxylating and acceptor succinylating (EC 1.2.4.2), encoded by sucB [PA1586].
- CoA + S-Glutaryldihydrolipoamide → Dihydrolipoamide + Glutaryl-CoA in the cytosol. Glutaryl CoAdihydrolipoamide S succinyltransferase (EC 2.3.1.61), encoded by sucA [PA1585].